Reactions with no subsystem in an organism or community that the file does not name
Subsystem of iNovo_hypo_demeth_2022 (GLBRC/iNovo), a genome-scale metabolic model of an organism or community that the file does not name. It holds 57 reactions and 53 genes.

1. PHB hydroxyl attachment
   p-Hydroxybenzoic acid + Oxygen + 2 H+ → protocatechuic acid + H2O  (cytosol)
   Genes: SARO_RS12260

2. PCA ring opening
   protocatechuic acid + Oxygen → H+ + 4-carboxy-2-hydroxymuconate-6-semialdehyde  (cytosol)
   Genes: SARO_RS14265 and SARO_RS14270

3. CHMS conversion
   4-carboxy-2-hydroxymuconate-6-semialdehyde ⇌ 4-carboxy-2-hydroxymuconate-6-semialdehyde hemiacetal  (cytosol)
   Genes: none (spontaneous)

4. CHMS_hemiacetal to PDC
   4-carboxy-2-hydroxymuconate-6-semialdehyde hemiacetal + NADP+ → NADPH + 2-pyrone-4,6-dicarboxylic acid  (cytosol)
   Genes: SARO_RS14260

5. PDC to OMA
   2-pyrone-4,6-dicarboxylic acid + H2O → (4 E)-oxalomesaconate  (cytosol)
   Genes: SARO_RS14300

6. OMA degradation
   (4 E)-oxalomesaconate + H2O → Pyruvate + Oxaloacetate  (cytosol)
   Genes: SARO_RS14300 and SARO_RS14275 and SARO_RS14290

7. fake pyruvate to acetyl-coa
   Pyruvate + CoA → Acetyl-CoA + CO2 + 2 H+  (cytosol)
   Genes: SARO_RS09565 or SARO_RS09570 or SARO_RS18665 or SARO_RS18670 or SARO_RS19580 or SARO_RS19585 or SARO_RS09760 or SARO_RS18675 or SARO_RS05875 or SARO_RS09755

8. biomass
   43.8511 H2O + 43.8812 ATP + 0.00545711 CoA + 0.262681 Diphosphate + 5.5496e-05 FAD + 5.5496e-05 Pyridoxal phosphate + 5.5496e-05 S-Adenosyl-L-methionine + 0.000924934 Adenosine 5'-monophosphate + 4.62467e-05 Acetyl-CoA + 0.347739 L-glutamate + 0.479963 Glycine + 0.710053 Alanine + 0.0611581 GTP + 0.144718 Lysine + 0.289956 L-Aspartate + 5.5496e-05 Glutathione + 0.373767 L-Arginine + 0.0593698 CTP + 0.138991 L-glutamine + 0.237378 Serine + 5.5496e-05 Thiamin diphosphate + 0.13743 L-Methionine + 0.028612 UTP + 0.0546595 Tryptophan + 0.176993 Phenylalanine + 0.104634 Tyrosine + 2.7748e-06 Succinyl-CoA + 0.0619475 L-Cysteine + 0.0027748 alpha-D-Glucose 1-phosphate + 0.47788 L-leucine + 0.00887857 dATP + 0.118169 Histidine + 0.281106 L-Proline + 0.123374 Asparagine + 0.0163726 Phosphatidylcholine + 0.392507 L-valine + 0.271736 Threonine + 0.00887857 dADP + 0.0458767 Hexadecanoic acid + 5.5496e-05 Riboflavin + 0.0165707 dGTP + 0.0388472 Spermidine + 0.0368384 Phosphatidylglycerol + 0.0327452 Phosphatidylethanolamine + 0.251954 L-isoleucine + 0.0462467 5-Methyltetrahydrofolate + 0.0165707 dCTP + 0.00887857 dTTP + 0.0253432 UDP-N-acetylmuramoyl-L-alanyl-D-glutamate + 0.083799 Octadecanoic acid + 5.45711e-05 di-trans,poly-cis-Undecaprenyl diphosphate + 5.5496e-05 Biotinyl-5'-AMP + 0.00102329 Cardiolipin + 6.47454e-05 Zeaxanthin + 0.0458767 Tetradecanoic acid + 5.5496e-05 Ubiquinone-8 + 5.5496e-05 Heme O + 0.00771395 sphingoglycolipid → 43.8511 ADP + 43.8511 Orthophosphate  (cytosol)
   Genes: not_added

9. pyruvate:2-oxobutanoate acetaldehydetransferase
   Pyruvate + alpha-ketobutyrate → (S)-2-Aceto-2-hydroxybutanoate + CO2  (cytosol)
   Genes: SARO_RS11375 or SARO_RS11380 or SARO_RS11970

10. Vanillic acid demethylation5
   10-Formyltetrahydrofolate + H2O → Tetrahydrofolate + Formate  (cytosol)
   Genes: SARO_RS14515

11. CHMOD to gallic acid
   4-carboxy-2-hydroxy-6-methoxy-6-oxohexa-2,4-dienoate + Tetrahydrofolate → Oxygen + 5-Methyltetrahydrofolate + gallic acid  (cytosol)
   Genes: SARO_RS14510 or SARO_RS09375

12. Vanillic acid demethylation2
   5-Methyltetrahydrofolate + NAD+ → H+ + NADH + 5,10-Methylenetetrahydrofolate  (cytosol)
   Genes: SARO_RS14505

13. Gallic acid to OMA
   gallic acid + Oxygen → (4 E)-oxalomesaconate  (cytosol)
   Genes: (SARO_RS14265 and SARO_RS14270) or (Saro_1233 and SARO_RS06175)

14. guaiacol demethylation
   guaiacol + Tetrahydrofolate → 5-Methyltetrahydrofolate + catechol  (cytosol)
   Genes: unknown gene

15. ferulate CoA ligase
   ferulic acid + CoA + ATP → H+ + feruloyl-CoA + Diphosphate + Adenosine 5'-monophosphate  (cytosol)
   Genes: SARO_RS03365

16. ADP:thiamin-diphosphate phosphotransferase
   Thiamin diphosphate + ADP ⇌ Thiamin triphosphate + Adenosine 5'-monophosphate  (cytosol)
   Genes: SARO_RS06355

17. ferulate hydratase
   feruloyl-CoA + H+ + H2O → Vanillin + Acetyl-CoA  (cytosol)
   Genes: SARO_RS08365

18. vanillin dehydrogenase
   Vanillin + H2O + NAD+ → vanillic acid + NADH + H+  (cytosol)
   Genes: SARO_RS08360

19. Vanillic acid demethylation1
   vanillic acid + Oxygen → Formate + protocatechuic acid  (cytosol)
   Genes: SARO_RS14510

20. VAA-CoA to VA
   vanilloyl acetic acid + CoA → vanilloyl acetic acid CoA  (cytosol)
   Genes: unknown gene

21. VAA to VAA-CoA
   vanilloyl acetic acid CoA → vanillic acid + Acetyl-CoA  (cytosol)
   Genes: unknown gene

22. rxn1
   SR-GGE + NAD+ → R-MPHPV + NADH  (cytosol)
   Genes: SARO_RS03965

23. S-MPHPV to R-GS-HPV
   R-MPHPV + Glutathione + H+ → beta-S-glutathione-S-hydroxypropiovanillone + guaiacol  (cytosol)
   Genes: SARO_RS12100 and SARO_RS14570 and SARO_RS14565

24. S-GS-HPV to HPV
   beta-S-glutathione-S-hydroxypropiovanillone + Glutathione → B-hydroxypropiovanillone + glutathione disulfide + H+  (cytosol)
   Genes: SARO_RS13080

25. rxn2
   RS-GGE + NAD+ → S-MPHPV + NADH  (cytosol)
   Genes: SARO_RS01025 or SARO_RS03960

26. S-MPHPV to R-GS-HPV
   S-MPHPV + Glutathione + H+ → beta-R-glutathione-S-hydroxypropiovanillone + guaiacol  (cytosol)
   Genes: SARO_RS10520 and SARO_RS14530

27. R-GS-HPV to HPV
   beta-R-glutathione-S-hydroxypropiovanillone + Glutathione → B-hydroxypropiovanillone + glutathione disulfide + H+  (cytosol)
   Genes: SARO_RS13080

28. rxn3
   RR-GGE + NAD+ → R-MPHPV + NADH  (cytosol)
   Genes: SARO_RS01025 or SARO_RS03960

29. rxn4
   SS-GGE + NAD+ → S-MPHPV + NADH  (cytosol)
   Genes: SARO_RS03965

30. G-diketone reduction
   G-diketone + NADH + H+ → GP-2 + NAD+  (cytosol)
   Genes: SARO_RS09390 or SARO_RS03965 or SARO_RS01025 or SARO_RS03960

31. GP isomerization
   GP-1 ⇌ GP-2  (cytosol)
   Genes: none (spontaneous)

32. GP reduction
   GP-1 + NADH + H+ → NAD+ + GD  (cytosol)
   Genes: SARO_RS09390

33. GD to vanillin
   GD → Vanillin + Acetaldehyde + 2 H+  (cytosol)
   Genes: unknown gene

34. S-diketone reduction
   S-diketone + NADH + H+ → SP-2 + NAD+  (cytosol)
   Genes: SARO_RS09390 or SARO_RS03965 or SARO_RS_01025 or SARO_RS03960

35. SP isomerization
   SP-1 ⇌ SP-2  (cytosol)
   Genes: none (spontaneous)

36. SP reduction
   SP-1 + NADH + H+ → NAD+ + SD  (cytosol)
   Genes: SARO_RS09390

37. SD to vanillin
   SD → Syringaldehyde + Acetaldehyde + 2 H+  (cytosol)
   Genes: unknown gene

38. syringaldehyde dehydrogenase
   Syringaldehyde + H2O + NAD+ → syringic acid + NADH + H+  (cytosol)
   Genes: SARO_RS08360

39. SA to 3-MGA
   syringic acid + Oxygen → Formate + 3-methylgallate  (cytosol)
   Genes: SARO_RS12095

40. 3-MGA to CHMOD
   3-methylgallate + Oxygen → 4-carboxy-2-hydroxy-6-methoxy-6-oxohexa-2,4-dienoate  (cytosol)
   Genes: SARO_RS14265 and SARO_RS14270

41. CHMOD to PDC
   4-carboxy-2-hydroxy-6-methoxy-6-oxohexa-2,4-dienoate → 2-pyrone-4,6-dicarboxylic acid + Methanol  (cytosol)
   Genes: none (spontaneous)

42. CHMOD to OMA
   4-carboxy-2-hydroxy-6-methoxy-6-oxohexa-2,4-dienoate + H2O → (4 E)-oxalomesaconate + Methanol  (cytosol)
   Genes: Saro_2864 and SARO_RS14530

43. Peptidoglycan synthesis
   10 Undecaprenyl-diphospho-N-acetylmuramoyl-(N-acetylglucosamine)-L-alanyl-D-glutamyl-meso-2,6-diaminopimeloyl-D-alanyl-D-alanine + 30 Oxygen → Peptidoglycan + 20 Alanine + 10 di-trans,poly-cis-Undecaprenyl diphosphate + 10 H2O + 20 CO2  (cytosol)
   Genes: SARO_RS15440 or SARO_RS11660 or SARO_RS16905 or SARO_RS10715 or SARO_RS05620 or SARO_RS09735

44. alt acp formation
   CoA + H2O + H+ → Acyl-carrier protein + Adenosine 3',5'-bisphosphate;  (cytosol)
   Genes: SARO_RS04550

45. Triphosphate phosphohydrolase
   Triphosphate + H2O ⇌ Diphosphate + Orthophosphate  (cytosol)
   Genes: none (spontaneous)

46. Carbon-monoxide:oxygen oxidoreductase
   CO2 + Hydrogen peroxide ⇌ Carbon monoxide + H2O + Oxygen  (cytosol)
   Genes: not_added

47. acyl-CoA synthesis
   Acyl-CoA + H2O ⇌ CoA + Pantetheine 4'-phosphate + CO2 + H+  (cytosol)
   Genes: not_added

48. L-histidinol:NAD+ oxidoreductase
   L-histidinol + 2 NAD+ + H2O → Histidine + 2 NADH + 2 H+  (cytosol)
   Genes: SARO_RS14805

49. unnamed3
   O-Succinyl-L-homoserine + L-Cysteine → L-Cystathionine + Succinate  (cytosol)
   Genes: SARO_RS13530

50. Succinate dehydrogense/fumarate reductase
   Succinate + Ubiquinone-8 → Fumarate + Ubiquinone-8, reduced  (cytosol)
   Genes: not_added

51. FADH2:NAD+ oxidoreductase
   FAD + NADH + H+ → FADH2 + NAD+  (cytosol)
   Genes: not_added

52. spontaneous1
   L-Glutamate 5-semialdehyde ⇌ H2O + (S)-1-Pyrroline-5-carboxylate  (cytosol)
   Genes: not_added

53. L to D glutamate
   L-glutamate ⇌ D-Glutamate  (cytosol)
   Genes: none (spontaneous)

54. spontaneous2
   4 Glycolaldehyde + Ammonia + 2 H+ → Pyridoxine + 5 H2O  (cytosol)
   Genes: not_added

55. sphingolipid biosynthesis
   Octadecanoic acid + Serine → base sphingolipid  (cytosol)
   Genes: not_added

56. ceramide biosynthesis
   base sphingolipid + Hexadecanoyl-[acp] → base ceramide + Pantetheine 4'-phosphate  (cytosol)
   Genes: not_added

57. sphingoglycolipid biosynthesis
   base ceramide + UDP-glucose + 2 H2O → sphingoglycolipid + UDP + 2 H+  (cytosol)
   Genes: not_added